One subsystem of SRR9220382.asm1 (Gibbons-Lab/2021_microbiome_course_data), a genome-scale metabolic model of an organism or community that the file does not name: 6 reactions and 6 genes.
The model file names no subsystems; reactions are grouped by the subsystem or pathway that their identifiers have in BiGG, VMH, KEGG or MetaCyc, so a group may be only a fragment of its pathway.

- Choline + NADP+ -> Betaine aldehyde + H+ + NADPH in the cytosol. CHOLD3, encoded by k141_9_158 or k141_9_69.
- Glycine + H+ + Lipoylprotein S2X -> S Aminomethyldihydrolipoylprotein CH6NS2X + CO2 in the cytosol. Glycine-cleavage complex (EC 1.4.4.2), encoded by k141_16_67.
- 2-Oxobutanoate + CoA + NAD+ -> CO2 + NADH + Propanoyl-CoA in the cytosol. 2-Oxobutanoate dehydrogenase, cytosolic, encoded by k141_7_57.
- L-Serine -> 2-aminoprop-2-enoate + H2O + H+ in the cytosol. SERDA, encoded by k141_19_203.
- 2-aminoprop-2-enoate + H2O + H+ -> Ammonium + Pyruvate in the cytosol. APDH, no gene assigned.
- L-Serine -> H+ + Ammonia + Pyruvate in the cytosol. L-serine ammonia-lyase (EC 4.3.1.15, 4.3.1.17, 4.3.1.19), encoded by k141_17_10.

Genes: k141_9_158, k141_9_69, k141_16_67, k141_7_57, k141_19_203, k141_17_10

Subsystem: Glycine, serine and threonine metabolism